Vitamin B6 metabolism in Streptococcus agalactiae LMG 15095
Subsystem of AGORA2 Streptococcus agalactiae LMG 15095, a genome-scale metabolic model of Streptococcus agalactiae LMG 15095, version 2.01. It holds 7 reactions and 8 genes.

1. Erythronate 4-phosphate (4per) dehydrogenase, EC 1.1.1.290
   4-Phospho-D-erythronate + NAD+ <-> H+ + NADH + 2-Oxo-3-hydroxy-4-phosphobutanoate  (cytosol)
   Genes: 1154824.3.821_4.peg or 1154824.3.822_4.peg

2. O-Phospho-4-hydroxy-L-threonine:2-oxoglutarate aminotransferase, EC 2.6.1.52
   L-glutamate + 2-Oxo-3-hydroxy-4-phosphobutanoate <-> 2-Oxoglutarate + O-Phospho-4-hydroxy-L-threonine  (cytosol)
   Genes: 1154824.3.819.peg

3. 4-Hydroxy-L-threonine synthase, EC 4.2.3.1
   H2O + O-Phospho-4-hydroxy-L-threonine -> 4-Hydroxy-L-threonine + phosphate  (cytosol)
   Genes: SAG0091_RS113705 or WP_001029129.1

4. Pyridoxine biosynthesis glutamine amidotransferase, EC 2.4.2.-
   Glyceraldehyde 3-phosphate + L-glutamine + D-ribulose 5-phosphate(2-) -> L-glutamate + 3 H2O + H+ + phosphate + Pyridoxal 5-phosphate  (cytosol)

5. Pyridoxamine Kinase, EC 2.7.1.35
   ATP + Pyridoxamine -> ADP + H+ + Pyridoxamine 5-phosphate  (cytosol)
   Genes: WP_001220331.1 or SAG0091_RS117465

6. Pyridoxal Kinase, EC 2.7.1.35
   ATP + Pyridoxal -> ADP + H+ + Pyridoxal 5-phosphate  (cytosol)
   Genes: 1154824.3.1394_12.peg

7. Pyridoxine Kinase, EC 2.7.1.35
   ATP + Pyridoxine -> ADP + H+ + Pyridoxine 5-phosphate  (cytosol)
   Genes: WP_001220331.1 or SAG0091_RS117465

Genes: SAG0091_RS113705, WP_001029129.1, 1154824.3.819.peg, 1154824.3.821_4.peg, 1154824.3.822_4.peg, WP_001220331.1, SAG0091_RS117465, 1154824.3.1394_12.peg